D-galactosamine and N-acetyl-D-galactosamine degradation in an organism or community that the file does not name
Subsystem of C_beijerinckii_791 (DriesClose/Validation-PaRMMoSaHN), a genome-scale metabolic model of an organism or community that the file does not name. It holds 5 reactions and 6 genes.

- H2O + N-Acetyl-D-glucosamine 6-phosphate -> Acetate + D-Glucosamine phosphate in the cytosol. N-Acetyl-D-glucosamine-6-phosphate amidohydrolase (EC 3.5.1.25, 3.5.1.80), encoded by HFBJIN_23200.
- H2O + N-Acetyl-D-galactosamine 6-phosphate <-> Acetate + D-Galactosamine 6-phosphate in the cytosol. N-Acetyl-D-galactosamine 6-phosphate amidohydrolase (EC 3.5.1.25, 3.5.1.80), encoded by HFBJIN_23200.
- H2O + D-Galactosamine 6-phosphate -> H+ + NH3 + D-Tagatose 6-phosphate in the cytosol. rxn11877 (EC 5.3.1.-), encoded by HFBJIN_23200.
- ATP + D-Tagatose 6-phosphate -> H+ + ADP + D-Tagatose 1,6-biphosphate in the cytosol. ATP:D-tagatose-6-phosphate 1-phosphotransferase (EC 2.7.1.11), encoded by HFBJIN_05430 or HFBJIN_09520 or HFBJIN_24675.
- D-Tagatose 1,6-biphosphate <-> Glycerone-phosphate + Glyceraldehyde3-phosphate in the cytosol. D-tagatose 1,6-bisphosphate D-glyceraldehyde-3-phosphate-lyase (glycerone-phosphate-forming) (EC 4.1.2.40), encoded by HFBJIN_09820 or HFBJIN_23135.

Genes: HFBJIN_09820, HFBJIN_23135, HFBJIN_23200, HFBJIN_05430, HFBJIN_09520, HFBJIN_24675